Purine catabolism in Escherichia coli p0305293 5
Subsystem of AGORA2 Escherichia coli p0305293 5, a genome-scale metabolic model of Escherichia coli p0305293 5, version 2.01. It holds 15 reactions and 16 genes.

reaction | equation | compartment | EC | gene rule | PMID
5aizc decarboxylase | 5-amino-1-(5-phospho-D-ribosyl)imidazole-4-carboxylate + proton => 5-amino-1-(5-phospho-D-ribosyl)imidazole + Carbon dioxide | cytosol | 4.1.1.21 | (ECP03052935_RS04870 and ECP03052935_RS04875) or ECP03052935_RS04870 or ECP03052935_RS04875 | -
Adenosine Deaminase | Adenosine + Water + proton => Inosine + Ammonium | cytosol | 3.5.4.4 | ECP03052935_RS11575 | -
Purine-Nucleoside Phosphorylase (Inosine) | Inosine + hydrogenphosphate <=> Hypoxanthine + alpha-D-Ribose 1-phosphate | cytosol | 2.4.2.1, 2.4.2.15 | ECP03052935_RS26195 | -
Purine-Nucleoside Phosphorylase (Deoxyinosine) | Deoxyinosine + hydrogenphosphate <=> 2-Deoxy-D-ribose 1-phosphate + Hypoxanthine | cytosol | 2.4.2.1, 2.4.2.4 | ECP03052935_RS26195 | -
Purine-Nucleoside Phosphorylase (Deoxyadenosine) | 2-deoxyadenosine + hydrogenphosphate <=> 2-Deoxy-D-ribose 1-phosphate + Adenine | cytosol | 2.4.2.1 | ECP03052935_RS26195 | -
Purine-Nucleoside Phosphorylase (Deoxyguanosine) | Deoxyguanosine + hydrogenphosphate <=> 2-Deoxy-D-ribose 1-phosphate + Guanine | cytosol | 2.4.2.1, 2.4.2.4 | ECP03052935_RS26195 | -
Guanine Deaminase | Guanine + Water + proton => Ammonium + Xanthine | cytosol | 3.5.4.3 | ECP03052935_RS18030 | -
Xanthine phosphoribosyltransferase, reversible | Diphosphate + Xanthosine 5-phosphate <=> 5-Phospho-alpha-D-ribose 1-diphosphate + Xanthine | cytosol | 2.4.2.22, 2.4.2.8 | ECP03052935_RS02930 or ECP03052935_RS03680 | -
Xanthine:NAD+ Oxidoreductase | Water + Nicotinamide adenine dinucleotide + Xanthine => proton + Nicotinamide adenine dinucleotide - reduced + Urate | cytosol | 1.17.1.4 | ECP03052935_RS03740 or (ECP03052935_RS17945 and ECP03052935_RS17950 and ECP03052935_RS17955) | -
Purine-Nucleoside Phosphorylase (Guanosine) | Guanosine + hydrogenphosphate <=> Guanine + alpha-D-Ribose 1-phosphate | cytosol | 2.4.2.1, 2.4.2.15 | ECP03052935_RS26195 | -
adenosine hydrolase | Adenosine + Water => Adenine + D-ribose | cytosol | 3.2.2.8 | ECP03052935_RS14455 or ECP03052935_RS02445 | -
allantoinase | Allantoin + Water => allantoate + proton | cytosol | 3.5.2.5 | ECP03052935_RS04820 | -
5-Nucleotidase (IMP) | Water + IMP => Inosine + hydrogenphosphate | cytosol | 3.1.3.5, 3.1.3.99 | ECP03052935_RS04730 | -
ureidoglycolate dehydrogenase | Nicotinamide adenine dinucleotide + (-)-Ureidoglycolate => proton + Nicotinamide adenine dinucleotide - reduced + Oxalureate | cytosol | 1.1.1.154 | ECP03052935_RS04845 | -
(S)-urdglyc[c]:nad[c]P+ oxidoreductase | Nicotinamide adenine dinucleotide phosphate + (-)-Ureidoglycolate <=> proton + Nicotinamide adenine dinucleotide phosphate - reduced + Oxalureate | cytosol | 1.1.1.154 | ECP03052935_RS04845 | -

Genes: ECP03052935_RS04870, ECP03052935_RS04875, ECP03052935_RS11575, ECP03052935_RS14455, ECP03052935_RS02445, ECP03052935_RS04820, ECP03052935_RS18030, ECP03052935_RS04730, ECP03052935_RS26195, ECP03052935_RS04845, ECP03052935_RS02930, ECP03052935_RS03680, ECP03052935_RS03740, ECP03052935_RS17945, ECP03052935_RS17950, ECP03052935_RS17955